YK0001 (franciscozorrilla/melanie_screen_GEMs): Sterol Biosynthesis
Organism: an organism or community that the file does not name
6 reactions and 3 genes.
The model file names no subsystems; reactions are grouped by the subsystem or pathway that their identifiers have in BiGG, VMH, KEGG or MetaCyc, so a group may be only a fragment of its pathway.

1. Mevalonate kinase  atp, EC 2.7.1.36
   ATP + R Mevalonate -> ADP + H+ + R 5 Phosphomevalonate  (cytosol)
   Genes: NZ_CP059048_1_358

2. Phosphomevalonate kinase, EC 2.7.4.2
   ATP + R 5 Phosphomevalonate -> ADP + R 5 Diphosphomevalonate  (cytosol)
   Genes: NZ_CP059048_1_360

3. Diphosphomevalonate decarboxylase, EC 4.1.1.33
   ATP + R 5 Diphosphomevalonate -> ADP + CO2 + Isopentenyl diphosphate + Phosphate  (cytosol)
   Genes: NZ_CP059048_1_359

4. Mevalonate kinase  ctp, EC 2.7.1.36
   CTP + R Mevalonate -> CDP + H+ + R 5 Phosphomevalonate  (cytosol)
   Genes: NZ_CP059048_1_358

5. Mevalonate kinase  gtp, EC 2.7.1.36
   GTP + R Mevalonate -> GDP + H+ + R 5 Phosphomevalonate  (cytosol)
   Genes: NZ_CP059048_1_358

6. Mevalonate kinase  utp, EC 2.7.1.36
   UTP + R Mevalonate -> H+ + UDP + R 5 Phosphomevalonate  (cytosol)
   Genes: NZ_CP059048_1_358

Genes: NZ_CP059048_1_359, NZ_CP059048_1_358, NZ_CP059048_1_360